purine nucleobases degradation I (anaerobic) in Dorea formicigenerans ATCC 27755
Subsystem of Generated by homology with MetaCyc database (JunGeng/Microbiota-D3), a genome-scale metabolic model of Dorea formicigenerans ATCC 27755. It holds 3 reactions and 10 genes.

reaction | equation | compartment | EC | gene rule | PMID
acetate kinase | acetate + ATP <=> acetyl phosphate + ADP | system | 2.7.2.1 | NQ560_RS08035 | -
glycine reductase | glycine + H+ + phosphate + Red-Thioredoxin => acetyl phosphate + ammonium + Ox-Thioredoxin + H2O | system | 1.21.4.2 | NQ560_RS03860 or WP_005331016.1 or grdD or grdC or WP_081445635.1 or grdF or grdB | -
methenyl tetrahydrofolate cyclohydrolase;methenyltetrahydrofolate cyclohydrolase;5,10-methenyltetrahydrofolate 5-hydrolase (decyclizing);5,10-methenyl-tetrahydropteroyl-[gamma-Glu] 5-hydrolase (decyclizing) | 5-10-METHENYL-THF-GLU-N + H2O <=> FORMYL-THF-GLU-N + H+ | system | 3.5.4.9 | NQ560_RS10105 or NQ560_RS10110 | -

Genes: NQ560_RS08035, NQ560_RS03860, WP_005331016.1, grdD, grdC, WP_081445635.1, grdF, grdB, NQ560_RS10105, NQ560_RS10110